Bordetella_SEED_model (cristalzucsd/Achromobacter_xylosoxidans): Valine, leucine and isoleucine degradation
Organism: Achromobacter
19 reactions and 41 genes.
The model file names no subsystems; reactions are grouped by the subsystem or pathway that their identifiers have in BiGG, VMH, KEGG or MetaCyc, so a group may be only a fragment of its pathway.

1. 2S 3S 3 hydroxy 2 methylbutanoyl CoA NAD plus oxidoreductase, EC 1.1.1.178, 1.1.1.35
   NAD + 2-methyl-3-hydroxy-butyryl-CoA <-> H+ + NADH + 2-Methylacetoacetyl-CoA  (cytosol_0)
   Genes: (unknown gene and (fig or 222.273.peg.3516 or fig or 222.273.peg.467 or fig or 222.273.peg.4706 or fig or 222.273.peg.3992 or fig or 222.273.peg.2393 or fig or 222.273.peg.4368)) or (fig or 222.273.peg.4368 or fig or 222.273.peg.4706 or fig or 222.273.peg.2393 or fig or 222.273.peg.3992 or fig or 222.273.peg.467 or fig or 222.273.peg.3516)
   Note: PROTEIN_ASSOCIATION:((Unknown and (fig|222.273.peg.3516 or fig|222.273.peg.467 or fig|222.273.peg.4706 or fig|222.273.peg.3992 or fig|222.273.peg.2393 or fig|222.273.peg.4368)) or (fig|222.273.peg.4368 or fig|222.273.peg.4706 or fig|222.273.peg.2393 or fig|222.273.peg.3992 or fig|222.273.peg.467 or fig|222.273.peg.3516))

2. acetyl CoA propanoyl CoA 2 C acetyltransferase, EC 2.3.1.16, 2.3.1.9
   Acetyl-CoA + Propionyl-CoA <-> CoA + 2-Methylacetoacetyl-CoA  (cytosol_0)
   Genes: fig or 222.273.peg.4142 or fig or 222.273.peg.4367 or fig or 222.273.peg.3850 or fig or 222.273.peg.2440 or fig or 222.273.peg.125 or fig or 222.273.peg.4657 or fig or 222.273.peg.4149 or fig or 222.273.peg.3517
   Note: PROTEIN_ASSOCIATION:(fig|222.273.peg.4142 or fig|222.273.peg.4367 or fig|222.273.peg.3850 or fig|222.273.peg.2440 or fig|222.273.peg.125 or fig|222.273.peg.4657 or fig|222.273.peg.4149 or fig|222.273.peg.3517)

3. S 3 Hydroxy 3 methylglutaryl CoA hydro lyase trans 3 methylglutaconyl CoA forming, EC 4.2.1.18
   HMG-CoA <-> H2O + 3-Methylglutaconyl-CoA  (cytosol_0)
   Genes: (fig or 222.273.peg.2340 or fig or 222.273.peg.4813) or (fig or 222.273.peg.2340 or fig or 222.273.peg.4813)
   Note: PROTEIN_ASSOCIATION:((fig|222.273.peg.2340 or fig|222.273.peg.4813) or (fig|222.273.peg.2340 or fig|222.273.peg.4813))

4. 3 Methylcrotonoyl CoA carbon dioxide ligase ADP forming, EC 6.4.1.4
   ATP + H2CO3 + Dimethylacryloyl-CoA <-> H+ + ADP + Phosphate + 3-Methylglutaconyl-CoA  (cytosol_0)
   Genes: fig or 222.273.peg.123 or (fig or 222.273.peg.124 and unknown gene)
   Note: PROTEIN_ASSOCIATION:(fig|222.273.peg.123 or (fig|222.273.peg.124 and Unknown))

5. L Isoleucine 2 oxoglutarate aminotransferase, EC 2.6.1.42
   2-Oxoglutarate + L-Isoleucine <-> L-Glutamate + 3MOP  (cytosol_0)
   Genes: fig or 222.273.peg.1114 or fig or 222.273.peg.1364
   Note: PROTEIN_ASSOCIATION:(fig|222.273.peg.1114 or fig|222.273.peg.1364)

6. L Valine 2 oxoglutarate aminotransferase, EC 2.6.1.42, 2.6.1.6
   2-Oxoglutarate + L-Valine <-> L-Glutamate + 3-Methyl-2-oxobutanoate  (cytosol_0)
   Genes: fig or 222.273.peg.1364 or fig or 222.273.peg.1114
   Note: PROTEIN_ASSOCIATION:(fig|222.273.peg.1364 or fig|222.273.peg.1114)

7. L Leucine 2 oxoglutarate aminotransferase, EC 2.6.1.42, 2.6.1.6, 2.6.1.67
   2-Oxoglutarate + L-Leucine <-> L-Glutamate + 4MOP  (cytosol_0)
   Genes: fig or 222.273.peg.1114 or fig or 222.273.peg.1364
   Note: PROTEIN_ASSOCIATION:(fig|222.273.peg.1114 or fig|222.273.peg.1364)

8. R07601, EC 1.2.4.4
   H+ + TPP + 4MOP -> CO2 + 3-Methyl-1-hydroxybutyl-TPP  (cytosol_0)
   Genes: (fig or 222.273.peg.5584 or fig or 222.273.peg.2498) and (fig or 222.273.peg.5584 or fig or 222.273.peg.2497)
   Note: PROTEIN_ASSOCIATION:((fig|222.273.peg.5584 or fig|222.273.peg.2498) and (fig|222.273.peg.5584 or fig|222.273.peg.2497))

9. R07602, EC 1.2.4.4
   Lipoamide + 3-Methyl-1-hydroxybutyl-TPP <-> TPP + S-(3-Methylbutanoyl)-dihydrolipoamide-E  (cytosol_0)
   Genes: (fig or 222.273.peg.5584 or fig or 222.273.peg.2497) and (fig or 222.273.peg.2498 or fig or 222.273.peg.5584)
   Note: PROTEIN_ASSOCIATION:((fig|222.273.peg.5584 or fig|222.273.peg.2497) and (fig|222.273.peg.2498 or fig|222.273.peg.5584))

10. R07600, EC 1.2.4.4
   Lipoamide + 2-Methyl-1-hydroxypropyl-TPP <-> TPP + S-(2-Methylpropionyl)-dihydrolipoamide  (cytosol_0)
   Genes: (fig or 222.273.peg.2497 or fig or 222.273.peg.5584) and (fig or 222.273.peg.2498 or fig or 222.273.peg.5584)
   Note: PROTEIN_ASSOCIATION:((fig|222.273.peg.2497 or fig|222.273.peg.5584) and (fig|222.273.peg.2498 or fig|222.273.peg.5584))

11. R07603, EC 1.2.4.4
   H+ + TPP + 3MOP -> CO2 + 2-Methyl-1-hydroxybutyl-TPP  (cytosol_0)
   Genes: (fig or 222.273.peg.2497 or fig or 222.273.peg.5584) and (fig or 222.273.peg.5584 or fig or 222.273.peg.2498)
   Note: PROTEIN_ASSOCIATION:((fig|222.273.peg.2497 or fig|222.273.peg.5584) and (fig|222.273.peg.5584 or fig|222.273.peg.2498))

12. R07604, EC 1.2.4.4
   Lipoamide + 2-Methyl-1-hydroxybutyl-TPP <-> TPP + S-(2-Methylbutanoyl)-dihydrolipoamide-E  (cytosol_0)
   Genes: (fig or 222.273.peg.2498 or fig or 222.273.peg.5584) and (fig or 222.273.peg.2497 or fig or 222.273.peg.5584)
   Note: PROTEIN_ASSOCIATION:((fig|222.273.peg.2498 or fig|222.273.peg.5584) and (fig|222.273.peg.2497 or fig|222.273.peg.5584))

13. R07599, EC 1.2.4.4
   H+ + TPP + 3-Methyl-2-oxobutanoate -> 2-Methyl-1-hydroxypropyl-TPP + CO2  (cytosol_0)
   Genes: (fig or 222.273.peg.5584 or fig or 222.273.peg.2498) and (fig or 222.273.peg.5584 or fig or 222.273.peg.2497)
   Note: PROTEIN_ASSOCIATION:((fig|222.273.peg.5584 or fig|222.273.peg.2498) and (fig|222.273.peg.5584 or fig|222.273.peg.2497))

14. S 3 Hydroxyisobutyryl CoA hydro lyase, EC 4.2.1.17
   H2O + Methacrylyl-CoA <-> (S)-3-Hydroxyisobutyryl-CoA  (cytosol_0)
   Genes: fig or 222.273.peg.461 or fig or 222.273.peg.3725 or fig or 222.273.peg.989 or fig or 222.273.peg.462 or fig or 222.273.peg.3857 or fig or 222.273.peg.619 or fig or 222.273.peg.3516 or fig or 222.273.peg.4817 or fig or 222.273.peg.2407 or fig or 222.273.peg.4386 or fig or 222.273.peg.966 or fig or 222.273.peg.4368 or fig or 222.273.peg.3063
   Note: PROTEIN_ASSOCIATION:(fig|222.273.peg.461 or fig|222.273.peg.3725 or fig|222.273.peg.989 or fig|222.273.peg.462 or fig|222.273.peg.3857 or fig|222.273.peg.619 or fig|222.273.peg.3516 or fig|222.273.peg.4817 or fig|222.273.peg.2407 or fig|222.273.peg.4386 or fig|222.273.peg.966 or fig|222.273.peg.4368 or fig|222.273.peg.3063)

15. S 3 Hydroxyisobutyryl CoA hydrolase, EC 3.1.2.4
   H2O + (S)-3-Hydroxyisobutyryl-CoA -> H+ + CoA + 3-Hydroxyisobutyrate  (cytosol_0)
   Genes: fig or 222.273.peg.2678 or fig or 222.273.peg.2678
   Note: PROTEIN_ASSOCIATION:(fig|222.273.peg.2678 or fig|222.273.peg.2678)

16. 2S 3S 3 Hydroxy 2 methylbutanoyl CoA hydro liase, EC 4.2.1.17
   2-methyl-3-hydroxy-butyryl-CoA <-> H2O + Tiglyl-CoA  (cytosol_0)
   Genes: fig or 222.273.peg.3063 or fig or 222.273.peg.4368 or fig or 222.273.peg.4386 or fig or 222.273.peg.966 or fig or 222.273.peg.4817 or fig or 222.273.peg.2407 or fig or 222.273.peg.3516 or fig or 222.273.peg.619 or fig or 222.273.peg.3857 or fig or 222.273.peg.462 or fig or 222.273.peg.989 or fig or 222.273.peg.3725 or fig or 222.273.peg.461
   Note: PROTEIN_ASSOCIATION:(fig|222.273.peg.3063 or fig|222.273.peg.4368 or fig|222.273.peg.4386 or fig|222.273.peg.966 or fig|222.273.peg.4817 or fig|222.273.peg.2407 or fig|222.273.peg.3516 or fig|222.273.peg.619 or fig|222.273.peg.3857 or fig|222.273.peg.462 or fig|222.273.peg.989 or fig|222.273.peg.3725 or fig|222.273.peg.461)

17. Methylmalonyl CoA epimerase, EC 5.1.99.1
   L-methylmalonyl-CoA <-> D-methylmalonyl-CoA  (cytosol_0)
   Genes: fig or 222.273.peg.1907
   Note: PROTEIN_ASSOCIATION:fig|222.273.peg.1907

18. 3 methylbutanoyl CoA acceptor 2 3 oxidoreductase, EC 1.3.8.4, 1.3.99.10, 1.3.99.3
   FADH2 + Dimethylacryloyl-CoA -> H+ + FAD + Isovaleryl-CoA  (cytosol_0)
   Genes: fig or 222.273.peg.127
   Note: PROTEIN_ASSOCIATION:fig|222.273.peg.127

19. L Alanine 3 oxopropanoate aminotransferase, EC 2.6.1.18
   3-Oxo-2-methylpropanoate + L-Alanine <-> Pyruvate + L-3-Amino-isobutyrate  (cytosol_0)
   Genes: fig or 222.273.peg.5371 or fig or 222.273.peg.5372 or fig or 222.273.peg.2364
   Note: PROTEIN_ASSOCIATION:(fig|222.273.peg.5371 or fig|222.273.peg.5372 or fig|222.273.peg.2364)

Genes: fig, 222.273.peg.2497, 222.273.peg.5584, 222.273.peg.2498, 222.273.peg.2678, 222.273.peg.3516, 222.273.peg.467, 222.273.peg.4706, 222.273.peg.3992, 222.273.peg.2393, 222.273.peg.4368, 222.273.peg.2340, 222.273.peg.4813, 222.273.peg.1114, 222.273.peg.1364, 222.273.peg.461, 222.273.peg.3725, 222.273.peg.989, 222.273.peg.462, 222.273.peg.3857, 222.273.peg.619, 222.273.peg.4817, 222.273.peg.2407, 222.273.peg.4386, 222.273.peg.966, 222.273.peg.3063, 222.273.peg.1907, 222.273.peg.127, 222.273.peg.5371, 222.273.peg.5372, 222.273.peg.2364, 222.273.peg.123, 222.273.peg.124, 222.273.peg.4142, 222.273.peg.4367, 222.273.peg.3850, 222.273.peg.2440, 222.273.peg.125, 222.273.peg.4657, 222.273.peg.4149, 222.273.peg.3517